chorismatebiosynthesis in an organism or community that the file does not name
Subsystem of PlantCoreMetabolism v2.0.0 (sshameer/DielLeafModeling), a genome-scale metabolic model of an organism or community that the file does not name. It holds 7 reactions.

1. DAHPSYN-RXN:2-dehydro-3-deoxyphosphoheptonate aldolase (DAHPSYN_RXN_p), EC 2.5.1.54
   PHOSPHO-ENOL-PYRUVATE + ERYTHROSE-4P + H2O → 3-DEOXY-D-ARABINO-HEPTULOSONATE-7-P + Pi  (plastid)

2. 3-DEHYDROQUINATE-SYNTHASE-RXN:NIL (3_DEHYDROQUINATE_SYNTHASE_RXN_p), EC 4.2.3.4
   3-DEOXY-D-ARABINO-HEPTULOSONATE-7-P → 5-Dehydroquinate + Pi  (plastid)

3. 3-DEHYDROQUINATE-DEHYDRATASE-RXN:NIL (3_DEHYDROQUINATE_DEHYDRATASE_RXN_p), EC 4.2.1.10
   5-Dehydroquinate → H+ + H2O + 3-DEHYDRO-SHIKIMATE  (plastid)

4. SHIKIMATE-5-DEHYDROGENASE-RXN:Shikimate 5-dehydrogenase (SHIKIMATE_5_DEHYDROGENASE_RXN_p), EC 1.1.1.25
   3-DEHYDRO-SHIKIMATE + NADPH + 2 H+ → NADP + Shikimate  (plastid)

5. SHIKIMATE-KINASE-RXN:shikimate-kinase (SHIKIMATE_KINASE_RXN_p), EC 2.7.1.71
   0.1 aATP + Shikimate + 0.9 ATP → SHIKIMATE-5P + 0.2 aADP + 0.8 ADP + 0.9 H+  (plastid)

6. 2.5.1.19-RXN:NIL (2.5.1.19_RXN_p)
   PHOSPHO-ENOL-PYRUVATE + SHIKIMATE-5P → 3-ENOLPYRUVYL-SHIKIMATE-5P + Pi  (plastid)

7. CHORISMATE-SYNTHASE-RXN:Chorismate synthase (CHORISMATE_SYNTHASE_RXN_p), EC 4.2.3.5
   3-ENOLPYRUVYL-SHIKIMATE-5P → Chorismate + Pi  (plastid)